One subsystem of AGORA2 Staphylococcus aureus M0468, a genome-scale metabolic model of Staphylococcus aureus M0468, version 2.01: 161 reactions and 23 genes.

1. 14-methyl-hexa-decanoyl-ACP[acyl-carrier-protein] transferase, EC 2.3.1.180
   14-methyl-hexa-decanoyl-ACP + CoA <-> acyl carrier protein + fa12coa,Anteiso-C17:0 CoA Anteisoheptadecanoyl-CoA  (cytosol)
   Genes: U17_RS07115

2. 2-methylbutanoyl-CoA[acyl-carrier-protein] transferase, EC 2.3.1.180
   2-methylbutanoyl-CoA(4-) + acyl carrier protein <-> 2-methylbutanoyl-ACP,2-methylbutyryl-ACP + CoA  (cytosol)
   Genes: U17_RS07115

3. 12-methyl-tetra-decanoyl-ACP[acyl-carrier-protein] transferase, EC 2.3.1.180
   12-methyl-tetra-decanoyl-ACP + CoA <-> acyl carrier protein + fa4coa,Anteiso-C15:0 CoA Anteisopentadecanoyl-CoA  (cytosol)
   Genes: U17_RS07115

4. 2-methylpropionyl-CoA[acyl-carrier-protein] transferase, EC 2.3.1.180
   acyl carrier protein + isobutyryl-CoA(4-) <-> 2-methylpropionyl-ACP,isobutyryl-ACP + CoA  (cytosol)
   Genes: U17_RS07115

5. 14-methyl-pentadecanoyl-ACP[acyl-carrier-protein] transferase, EC 2.3.1.180
   14-methyl-pentadecanoyl-ACP + CoA <-> acyl carrier protein + fa6coa,Iso-C16:0 CoA Isohexadecanoyl-CoA  (cytosol)
   Genes: U17_RS07115

6. 15-methyl-hexa-decanoyl-ACP[acyl-carrier-protein] transferase, EC 2.3.1.180
   15-methyl-hexa-decanoyl-ACP + CoA <-> acyl carrier protein + fa11coa, Iso-C17:0 CoA Isoheptadecanoyl-CoA  (cytosol)
   Genes: U17_RS07115

7. 13-methyl-tetra-decanoyl-ACP[acyl-carrier-protein] transferase, EC 2.3.1.180
   13-methyl-tetra-decanoyl-ACP + CoA <-> acyl carrier protein + fa3coa,Iso-C15:0 CoA Isopentadecanoyl-CoA  (cytosol)
   Genes: U17_RS07115

8. 12-methyl-tridecanoyl-ACP[acyl-carrier-protein] transferase, EC 2.3.1.180
   12-methyl-tridecanoyl-ACP + CoA <-> acyl carrier protein + fa1coa,Iso-C14:0 CoA Isotetradecanoyl-CoA  (cytosol)
   Genes: U17_RS07115

9. 3-methylbutanoyl-CoA[acyl-carrier-protein] transferase, EC 2.3.1.180
   acyl carrier protein + Isovaleryl-CoA <-> 3-methylbutanoyl-ACP,isovaleryl-ACP + CoA  (cytosol)
   Genes: U17_RS07115

10. hexadecanoyl-ACP[acyl-carrier-protein] transferase, EC 2.3.1.180
   CoA + Palmitoyl-ACP (n-C16:0ACP) <-> acyl carrier protein + Palmitoyl-CoA (n-C16:0CoA)  (cytosol)
   Genes: U17_RS07115

11. stearyl-ACP[acyl-carrier-protein] transferase, EC 2.3.1.180
   CoA + Octadecanoyl-ACP (n-C18:0ACP) <-> acyl carrier protein + Stearoyl-CoA (n-C18:0CoA)  (cytosol)
   Genes: U17_RS07115

12. tetradecanoyl-ACP[acyl-carrier-protein] transferase, EC 2.3.1.180
   CoA + Myristoyl-ACP (n-C14:0ACP) <-> acyl carrier protein + Tetradecanoyl-CoA (n-C14:0CoA)  (cytosol)
   Genes: U17_RS07115

13. myristoyl-1-acylglycerol-3-phosphate O-acyltransferase, EC 2.3.1.51
   1-tetradecanoyl-sn-glycerol 3-phosphate + Tetradecanoyl-CoA (n-C14:0CoA) -> CoA + 1,2-ditetradecanoyl-sn-glycerol 3-phosphate  (cytosol)
   Genes: U17_RS10030

14. CDP-diacylglycerol synthetase (n-C14:0), EC 2.7.7.41
   CTP + H+ + 1,2-ditetradecanoyl-sn-glycerol 3-phosphate -> CDP-1,2-ditetradecanoylglycerol + Diphosphate  (cytosol)
   Genes: U17_RS07300

15. Phosphatidylglycerol synthase (n-C14:0), EC 2.7.8.5
   CDP-1,2-ditetradecanoylglycerol + Glycerol 3-phosphate -> CMP + H+ + Phosphatidylglycerophosphate (ditetradecanoyl, n-C14:0)  (cytosol)
   Genes: U17_RS07410

16. stearoyl-1-acylglycerol-3-phosphate O-acyltransferase, EC 2.3.1.51
   1-octadecanoyl-sn-glycerol 3-phosphate + Stearoyl-CoA (n-C18:0CoA) -> CoA + 1,2-dioctadecanoyl-sn-glycerol 3-phosphate  (cytosol)
   Genes: U17_RS10030

17. CDP-diacylglycerol synthetase (n-C18:0), EC 2.7.7.41
   CTP + H+ + 1,2-dioctadecanoyl-sn-glycerol 3-phosphate -> CDP-1,2-dioctadecanoylglycerol + Diphosphate  (cytosol)
   Genes: U17_RS07300

18. Phosphatidylglycerol synthase (n-C18:0), EC 2.7.8.5
   CDP-1,2-dioctadecanoylglycerol + Glycerol 3-phosphate -> CMP + H+ + Phosphatidylglycerophosphate (dioctadecanoyl, n-C18:0)  (cytosol)
   Genes: U17_RS07410

19. phosphatidylglycerol phosphate phosphatase (n-C18:0), EC 3.1.3.27
   H2O + Phosphatidylglycerophosphate (dioctadecanoyl, n-C18:0) -> Phosphatidylglycerol (dioctadecanoyl, n-C18:0) + phosphate  (cytosol)

20. stearoyl-cardiolipin synthase, EC 2.7.8.-
   2 Phosphatidylglycerol (dioctadecanoyl, n-C18:0) <-> cardiolipin (tetraoctadecanoyl, n-C18:0) + Glycerol  (cytosol)
   Genes: U17_RS07610 or U17_RS12140

21. myristoyl-cardiolipin synthase, EC 2.7.8.-
   2 Phosphatidylglycerol (ditetradecanoyl, n-C14:0) <-> cardiolipin (tetratetradecanoyl, n-C14:0) + Glycerol  (cytosol)
   Genes: U17_RS07610 or U17_RS12140

22. palmitoyl-cardiolipin synthase, EC 2.7.8.-
   2 Phosphatidylglycerol (dihexadecanoyl, n-C16:0) <-> cardiolipin (tetrahexadecanoyl, n-C16:0) + Glycerol  (cytosol)
   Genes: U17_RS12140 or U17_RS07610

23. anteisopentadecanoyl-cardiolipin synthase, EC 2.7.8.-
   2 Phosphatidylglycerol (12-methyl-tetradecanoyl, anteiso-C15) <-> cardiolipin (12-methyl-tetradecanoyl, anteiso-C15) + Glycerol  (cytosol)
   Genes: U17_RS12140 or U17_RS07610

24. anteisoheptadecanoyl-cardiolipin synthase, EC 2.7.8.-
   2 Phosphatidylglycerol (14-methyl-hexadecanoyl, anteiso-C17) <-> cardiolipin (14-methyl-hexadecanoyl, anteiso-C17) + Glycerol  (cytosol)
   Genes: U17_RS12140 or U17_RS07610

25. isotetradecanoyl-cardiolipin synthase, EC 2.7.8.-
   2 Phosphatidylglycerol (12-methyltridecanoyl, iso-C14) <-> cardiolipin (12-methyl-tridecanoyl, iso-C14) + Glycerol  (cytosol)
   Genes: U17_RS12140 or U17_RS07610

26. isopentadecanoyl-cardiolipin synthase, EC 2.7.8.-
   2 Phosphatidylglycerol (13-methyltetradecanoyl, iso-C15) <-> cardiolipin (13-methyl-tetradecanoyl, iso-C15) + Glycerol  (cytosol)
   Genes: U17_RS07610 or U17_RS12140

27. isohexadecanoyl-cardiolipin synthase, EC 2.7.8.-
   2 Phosphatidylglycerol (14-methylpentadecanoyl, iso-C16) <-> cardiolipin (14-methyl-pentadecanoyl, iso-C16) + Glycerol  (cytosol)
   Genes: U17_RS12140 or U17_RS07610

28. isoheptadecanoyl-cardiolipin synthase, EC 2.7.8.-
   2 Phosphatidylglycerol (15-methyl-hexadecanoyl, iso-C17) <-> cardiolipin (15-methyl-hexadecanoyl, iso-C17) + Glycerol  (cytosol)
   Genes: U17_RS07610 or U17_RS12140

29. Glycerol Kinase, EC 2.7.1.30
   ATP + Glycerol -> ADP + Glycerol 3-phosphate + H+  (cytosol)
   Genes: U17_RS07490

30. glycerol-3-phosphate acyltransferase (C12:0), EC 2.3.1.15
   Dodecanoyl-ACP (n-C12:0ACP) + Glycerol 3-phosphate -> 1-acyl-sn-glycerol 3-phosphate(2-) + acyl carrier protein  (cytosol)
   Genes: U17_RS07110 and U17_RS07795

31. 1-tetradecanoyl-sn-glycerol 3-phosphate O-acyltransferase (n-C12:0), EC 2.3.1.51
   1-acyl-sn-glycerol 3-phosphate(2-) + Dodecanoyl-ACP (n-C12:0ACP) -> acyl carrier protein + 1,2-didodecanoyl-sn-glycerol 3-phosphate  (cytosol)
   Genes: U17_RS10030

32. CDP-diacylglycerol synthetase (n-C12:0), EC 2.7.7.41
   CTP + H+ + 1,2-didodecanoyl-sn-glycerol 3-phosphate -> CDP-1,2-didodecanoylglycerol + Diphosphate  (cytosol)
   Genes: U17_RS07300

33. Phosphatidylglycerol synthase (n-C12:0), EC 2.7.8.5
   CDP-1,2-didodecanoylglycerol + Glycerol 3-phosphate -> CMP + H+ + Phosphatidylglycerophosphate (didodecanoyl, n-C12:0)  (cytosol)
   Genes: U17_RS07410

34. Lysophospholipase L1 (2-acylglycerophosphotidate, n-C12:0), EC 3.1.1.5
   1-acyl-sn-glycerol 3-phosphate(2-) + H2O -> laurate + Glycerol 3-phosphate + H+  (cytosol)
   Genes: U17_RS10245 or U17_RS07500

35. glycerol-3-phosphate acyltransferase (C14:0), EC 2.3.1.15
   Glycerol 3-phosphate + Myristoyl-ACP (n-C14:0ACP) -> 1-tetradecanoyl-sn-glycerol 3-phosphate + acyl carrier protein  (cytosol)
   Genes: U17_RS07110 and U17_RS07795

36. 1-tetradecanoyl-sn-glycerol 3-phosphate O-acyltransferase (n-C14:0), EC 2.3.1.51
   1-tetradecanoyl-sn-glycerol 3-phosphate + Myristoyl-ACP (n-C14:0ACP) -> acyl carrier protein + 1,2-ditetradecanoyl-sn-glycerol 3-phosphate  (cytosol)
   Genes: U17_RS10030

37. Lysophospholipase L1 (2-acylglycerophosphotidate, n-C14:0), EC 3.1.1.5
   1-tetradecanoyl-sn-glycerol 3-phosphate + H2O -> Glycerol 3-phosphate + H+ + tetradecanoate (n-C14:0)  (cytosol)
   Genes: U17_RS07500 or U17_RS10245

38. glycerol-3-phosphate acyltransferase (C14:1), EC 2.3.1.15
   Glycerol 3-phosphate + cis-tetradec-7-enoyl-[acyl-carrier protein] (n-C14:1) -> 1-tetradec-7-enoyl-sn-glycerol 3-phosphate + acyl carrier protein  (cytosol)
   Genes: U17_RS07795 and U17_RS07110

39. 1-tetradec-7-enoyl-sn-glycerol 3-phosphate O-acyltransferase (n-C14:1), EC 2.3.1.51
   1-tetradec-7-enoyl-sn-glycerol 3-phosphate + cis-tetradec-7-enoyl-[acyl-carrier protein] (n-C14:1) -> acyl carrier protein + 1,2-ditetradec-7-enoyl-sn-glycerol 3-phosphate  (cytosol)
   Genes: U17_RS10030

40. CDP-diacylglycerol synthetase (n-C14:1), EC 2.7.7.41
   CTP + H+ + 1,2-ditetradec-7-enoyl-sn-glycerol 3-phosphate -> CDP-1,2-ditetradec-7-enoylglycerol + Diphosphate  (cytosol)
   Genes: U17_RS07300

41. Phosphatidylglycerol synthase (n-C14:1), EC 2.7.8.5
   CDP-1,2-ditetradec-7-enoylglycerol + Glycerol 3-phosphate -> CMP + H+ + Phosphatidylglycerophosphate (ditetradec-7-enoyl, n-C14:1)  (cytosol)
   Genes: U17_RS07410

42. Lysophospholipase L1 (2-acylglycerophosphotidate, n-C14:1), EC 3.1.1.5
   1-tetradec-7-enoyl-sn-glycerol 3-phosphate + H2O -> Glycerol 3-phosphate + H+ + tetradecenoate (n-C14:1)  (cytosol)
   Genes: U17_RS07500 or U17_RS10245

43. glycerol-3-phosphate acyltransferase (C16:0), EC 2.3.1.15
   Glycerol 3-phosphate + Palmitoyl-ACP (n-C16:0ACP) -> 1-hexadecanoyl-sn-glycerol 3-phosphate + acyl carrier protein  (cytosol)
   Genes: U17_RS07795 and U17_RS07110

44. palmitoyl-1-acylglycerol-3-phosphate O-acyltransferase, EC 2.3.1.51
   1-hexadecanoyl-sn-glycerol 3-phosphate + Palmitoyl-CoA (n-C16:0CoA) -> CoA + 1,2-dihexadecanoyl-sn-glycerol 3-phosphate  (cytosol)
   Genes: U17_RS10030

45. CDP-diacylglycerol synthetase (n-C16:0), EC 2.7.7.41
   CTP + H+ + 1,2-dihexadecanoyl-sn-glycerol 3-phosphate -> CDP-1,2-dihexadecanoylglycerol + Diphosphate  (cytosol)
   Genes: U17_RS07300

46. Phosphatidylglycerol synthase (n-C16:0), EC 2.7.8.5
   CDP-1,2-dihexadecanoylglycerol + Glycerol 3-phosphate -> CMP + H+ + Phosphatidylglycerophosphate (dihexadecanoyl, n-C16:0)  (cytosol)
   Genes: U17_RS07410

47. 1-hexadecanoyl-sn-glycerol 3-phosphate O-acyltransferase (n-C16:0), EC 2.3.1.51
   1-hexadecanoyl-sn-glycerol 3-phosphate + Palmitoyl-ACP (n-C16:0ACP) -> acyl carrier protein + 1,2-dihexadecanoyl-sn-glycerol 3-phosphate  (cytosol)
   Genes: U17_RS10030

48. Lysophospholipase L1 (2-acylglycerophosphotidate, n-C16:0), EC 3.1.1.5
   1-hexadecanoyl-sn-glycerol 3-phosphate + H2O -> Glycerol 3-phosphate + H+ + Hexadecanoate (n-C16:0)  (cytosol)
   Genes: U17_RS10245 or U17_RS07500

49. glycerol-3-phosphate acyltransferase (C16:1), EC 2.3.1.15
   Glycerol 3-phosphate + cis-hexadec-9-enoyl-[acyl-carrier protein] (n-C16:1) -> 1-hexadec-9-enoyl-sn-glycerol 3-phosphate + acyl carrier protein  (cytosol)
   Genes: U17_RS07795 and U17_RS07110

50. 1-hexadec-7-enoyl-sn-glycerol 3-phosphate O-acyltransferase (n-C16:1), EC 2.3.1.51
   1-hexadec-9-enoyl-sn-glycerol 3-phosphate + cis-hexadec-9-enoyl-[acyl-carrier protein] (n-C16:1) -> acyl carrier protein + 1,2-dihexadec-9-enoyl-sn-glycerol 3-phosphate  (cytosol)
   Genes: U17_RS10030

51. CDP-diacylglycerol synthetase (n-C16:1), EC 2.7.7.41
   CTP + H+ + 1,2-dihexadec-9-enoyl-sn-glycerol 3-phosphate -> CDP-1,2-dihexadec-9-enoylglycerol + Diphosphate  (cytosol)
   Genes: U17_RS07300

52. Phosphatidylglycerol synthase (n-C16:1), EC 2.7.8.5
   CDP-1,2-dihexadec-9-enoylglycerol + Glycerol 3-phosphate -> CMP + H+ + Phosphatidylglycerophosphate (dihexadec-9-enoyl, n-C16:1)  (cytosol)
   Genes: U17_RS07410

53. Lysophospholipase L1 (2-acylglycerophosphotidate, n-C16:1), EC 3.1.1.5
   1-hexadec-9-enoyl-sn-glycerol 3-phosphate + H2O -> Glycerol 3-phosphate + H+ + Hexadecenoate (n-C16:1)  (cytosol)
   Genes: U17_RS10245 or U17_RS07500

54. glycerol-3-phosphate acyltransferase (C18:0), EC 2.3.1.15
   Glycerol 3-phosphate + Octadecanoyl-ACP (n-C18:0ACP) -> 1-octadecanoyl-sn-glycerol 3-phosphate + acyl carrier protein  (cytosol)
   Genes: U17_RS07110 and U17_RS07795

55. 1-octadecanoyl-sn-glycerol 3-phosphate O-acyltransferase (n-C18:0), EC 2.3.1.51
   1-octadecanoyl-sn-glycerol 3-phosphate + Octadecanoyl-ACP (n-C18:0ACP) -> acyl carrier protein + 1,2-dioctadecanoyl-sn-glycerol 3-phosphate  (cytosol)
   Genes: U17_RS10030

56. Phosphatidate phosphatase (n-C18:0), EC 3.1.3.4
   H2O + 1,2-dioctadecanoyl-sn-glycerol 3-phosphate -> 1,2-Diacyl-sn-glycerol (dioctadecanoyl, n-C18:0) + phosphate  (cytosol)

57. diacylglycerol kinase (n-C18:0), EC 2.7.1.107
   1,2-Diacyl-sn-glycerol (dioctadecanoyl, n-C18:0) + ATP -> ADP + H+ + 1,2-dioctadecanoyl-sn-glycerol 3-phosphate  (cytosol)
   Genes: U17_RS09235

58. Lysophospholipase L1 (2-acylglycerophosphotidate, n-C18:0), EC 3.1.1.5
   1-octadecanoyl-sn-glycerol 3-phosphate + H2O -> Glycerol 3-phosphate + H+ + octadecanoate (n-C18:0)  (cytosol)
   Genes: U17_RS07500 or U17_RS10245

59. glycerol-3-phosphate acyltransferase (C18:1), EC 2.3.1.15
   Glycerol 3-phosphate + cis-octadec-11-enoyl-[acyl-carrier protein] (n-C18:1) -> 1-octadec-11-enoyl-sn-glycerol 3-phosphate + acyl carrier protein  (cytosol)
   Genes: U17_RS07110 and U17_RS07795

60. 1-octadec-7-enoyl-sn-glycerol 3-phosphate O-acyltransferase (n-C18:1), EC 2.3.1.51
   1-octadec-11-enoyl-sn-glycerol 3-phosphate + cis-octadec-11-enoyl-[acyl-carrier protein] (n-C18:1) -> acyl carrier protein + 1,2-dioctadec-11-enoyl-sn-glycerol 3-phosphate  (cytosol)
   Genes: U17_RS10030

61. CDP-diacylglycerol synthetase (n-C18:1), EC 2.7.7.41
   CTP + H+ + 1,2-dioctadec-11-enoyl-sn-glycerol 3-phosphate -> CDP-1,2-dioctadec-11-enoylglycerol + Diphosphate  (cytosol)
   Genes: U17_RS07300

62. Phosphatidylglycerol synthase (n-C18:1), EC 2.7.8.5
   CDP-1,2-dioctadec-11-enoylglycerol + Glycerol 3-phosphate -> CMP + H+ + Phosphatidylglycerophosphate (dioctadec-11-enoyl, n-C18:1)  (cytosol)
   Genes: U17_RS07410

63. Lysophospholipase L1 (2-acylglycerophosphotidate, n-C18:1), EC 3.1.1.5
   1-octadec-11-enoyl-sn-glycerol 3-phosphate + H2O -> Glycerol 3-phosphate + H+ + octadecenoate (n-C18:1)  (cytosol)
   Genes: U17_RS10245 or U17_RS07500

64. anteisopentadecanoyl-glycerol-3-phosphate O-acyltransferase, EC 2.3.1.15
   fa4coa,Anteiso-C15:0 CoA Anteisopentadecanoyl-CoA + Glycerol 3-phosphate + H+ -> 1-anteisopentadecanoyl-sn-glycerol 3-phosphate (12-methyl-tetradecanoyl, anteiso-C15) + CoA  (cytosol)
   Genes: U17_RS07110 and U17_RS07795

65. anteisopentadecanoyl-1-acylglycerol-3-phosphate O-acyltransferase, EC 2.3.1.51
   1-anteisopentadecanoyl-sn-glycerol 3-phosphate (12-methyl-tetradecanoyl, anteiso-C15) + fa4coa,Anteiso-C15:0 CoA Anteisopentadecanoyl-CoA -> CoA + H+ + 1,2-dianteisopentadecanoyl-sn-glycerol 3-phosphate (12-methyl-tetradecanoyl, anteiso-C15)  (cytosol)
   Genes: U17_RS10030

66. anteisopentadecanoyl-phosphatidate cytidylyltransferase, EC 2.7.7.41
   CTP + H+ + 1,2-dianteisopentadecanoyl-sn-glycerol 3-phosphate (12-methyl-tetradecanoyl, anteiso-C15) -> CDP-1,2-dianteisopentadecanoylglycerol (12-methyl-tetradecanoyl, anteiso-C15) + Diphosphate  (cytosol)
   Genes: U17_RS07300

67. anteisopentadecanoyl-CDPdiacylglycerolsn-glycerol-3-phosphate 3-phosphatidyltransferase, EC 2.7.8.5
   CDP-1,2-dianteisopentadecanoylglycerol (12-methyl-tetradecanoyl, anteiso-C15) + Glycerol 3-phosphate -> CMP + H+ + Phosphatidylglycerophosphate (12-methyl-tetradecanoyl, anteiso-C15)  (cytosol)
   Genes: U17_RS07410

68. anteisoheptadecanoyl-glycerol-3-phosphate O-acyltransferase, EC 2.3.1.15
   fa12coa,Anteiso-C17:0 CoA Anteisoheptadecanoyl-CoA + Glycerol 3-phosphate -> 1-anteisoheptadecanoyl-sn-glycerol 3-phosphate (14-methyl-hexadecanoyl, anteiso-C17) + CoA  (cytosol)
   Genes: U17_RS07110 and U17_RS07795

69. anteisoheptadecanoyl-1-acylglycerol-3-phosphate O-acyltransferase, EC 2.3.1.51
   1-anteisoheptadecanoyl-sn-glycerol 3-phosphate (14-methyl-hexadecanoyl, anteiso-C17) + fa12coa,Anteiso-C17:0 CoA Anteisoheptadecanoyl-CoA -> CoA + 1,2-dianteisoheptadecanoyl-sn-glycerol 3-phosphate (14-methyl-hexadecanoyl, anteiso-C17)  (cytosol)
   Genes: U17_RS10030

70. anteisoheptadecanoyl-phosphatidate cytidylyltransferase, EC 2.7.7.41
   CTP + H+ + 1,2-dianteisoheptadecanoyl-sn-glycerol 3-phosphate (14-methyl-hexadecanoyl, anteiso-C17) -> CDP-1,2-dianteisoheptadecanoylglycerol (14-methyl-hexadecanoyl, anteiso-C17) + Diphosphate  (cytosol)
   Genes: U17_RS07300

71. anteisoheptadecanoyl-CDPdiacylglycerolsn-glycerol-3-phosphate 3-phosphatidyltransferase, EC 2.7.8.5
   CDP-1,2-dianteisoheptadecanoylglycerol (14-methyl-hexadecanoyl, anteiso-C17) + Glycerol 3-phosphate -> CMP + H+ + Phosphatidylglycerophosphate (14-methyl-hexadecanoyl, anteiso-C17)  (cytosol)
   Genes: U17_RS07410

72. anteisoheptadecanoyl-Phosphatidylglycerophosphate phosphohydrolase, EC 3.1.3.27
   H2O + Phosphatidylglycerophosphate (14-methyl-hexadecanoyl, anteiso-C17) -> Phosphatidylglycerol (14-methyl-hexadecanoyl, anteiso-C17) + phosphate  (cytosol)

73. anteisoheptadecanoyl-CDPdiacylglycerol-serine O-phosphatidyltransferase, EC 2.7.8.8
   CDP-1,2-dianteisoheptadecanoylglycerol (14-methyl-hexadecanoyl, anteiso-C17) + L-serine -> CMP + H+ + Phosphatidylserine (14-methyl-hexadecanoyl, anteiso-C17)  (cytosol)

74. anteisoheptadecanoyl-phosphatidylserine decarboxylase, EC 4.1.1.65
   H+ + Phosphatidylserine (14-methyl-hexadecanoyl, anteiso-C17) -> CO2 + Phosphatidylethanolamine (14-methyl-hexadecanoyl, anteiso-C17)  (cytosol)

75. anteisoheptadecanoyl-phosphatidic acid phosphatase, EC 3.1.3.4
   H2O + 1,2-dianteisoheptadecanoyl-sn-glycerol 3-phosphate (14-methyl-hexadecanoyl, anteiso-C17) -> 1,2-Dianteisoheptadecanoyl-sn-glycerol + phosphate  (cytosol)

76. anteisoheptadecanoyl-UDP-glucosyltransferase (monoglucosyl)
   1,2-Dianteisoheptadecanoyl-sn-glycerol + UDPglucose <-> H+ + Monoglucosyl-1,2 dianteisoheptadecanoylglycerol + UDP  (cytosol)
   Genes: U17_RS05660

77. anteisoheptadecanoyl-UDP-glucosyltransferase (diglucosyl)
   Monoglucosyl-1,2 dianteisoheptadecanoylglycerol + UDPglucose <-> Diglucosyl-1,2 dianteisoheptadecanoylglycerol + H+ + UDP  (cytosol)
   Genes: U17_RS05660

78. anteisoheptadecanoyl-Diacylglycerol kinase, EC 2.7.1.107
   1,2-Dianteisoheptadecanoyl-sn-glycerol + ATP -> ADP + H+ + 1,2-dianteisoheptadecanoyl-sn-glycerol 3-phosphate (14-methyl-hexadecanoyl, anteiso-C17)  (cytosol)
   Genes: U17_RS09235

79. isotetradecanoyl-glycerol-3-phosphate O-acyltransferase, EC 2.3.1.15
   Glycerol 3-phosphate + H+ + fa1coa,Iso-C14:0 CoA Isotetradecanoyl-CoA -> 1-isotetradecanoyl-sn-glycerol 3-phosphate (12-methyl-tridecanoyl, iso-C14) + CoA  (cytosol)
   Genes: U17_RS07795 and U17_RS07110

80. isotetradecanoyl-1-acylglycerol-3-phosphate O-acyltransferase, EC 2.3.1.51
   1-isotetradecanoyl-sn-glycerol 3-phosphate (12-methyl-tridecanoyl, iso-C14) + fa1coa,Iso-C14:0 CoA Isotetradecanoyl-CoA -> CoA + H+ + 1,2-diisotetradecanoyl-sn-glycerol 3-phosphate (12-methyl-tridecanoyl, iso-C14)  (cytosol)
   Genes: U17_RS10030

81. isotetradecanoyl-phosphatidate cytidylyltransferase, EC 2.7.7.41
   CTP + H+ + 1,2-diisotetradecanoyl-sn-glycerol 3-phosphate (12-methyl-tridecanoyl, iso-C14) -> CDP-1,2-diisotetradecanoylglycerol (12-methyl-tridecanoyl, iso-C14) + Diphosphate  (cytosol)
   Genes: U17_RS07300

82. isotetradecanoyl-CDPdiacylglycerolsn-glycerol-3-phosphate 3-phosphatidyltransferase, EC 2.7.8.5
   CDP-1,2-diisotetradecanoylglycerol (12-methyl-tridecanoyl, iso-C14) + Glycerol 3-phosphate -> CMP + H+ + Phosphatidylglycerophosphate (12-methyltridecanoyl, iso-C14)  (cytosol)
   Genes: U17_RS07410

83. isopentadecanoyl-glycerol-3-phosphate O-acyltransferase, EC 2.3.1.15
   Glycerol 3-phosphate + H+ + fa3coa,Iso-C15:0 CoA Isopentadecanoyl-CoA -> 1-isopentadecanoyl-sn-glycerol 3-phosphate (13-methyl-tetradecanoyl, iso-C15) + CoA  (cytosol)
   Genes: U17_RS07110 and U17_RS07795

84. isopentadecanoyl-1-acylglycerol-3-phosphate O-acyltransferase, EC 2.3.1.51
   1-isopentadecanoyl-sn-glycerol 3-phosphate (13-methyl-tetradecanoyl, iso-C15) + fa3coa,Iso-C15:0 CoA Isopentadecanoyl-CoA -> CoA + H+ + 1,2-diisopentadecanoyl-sn-glycerol 3-phosphate (13-methyl-tetradecanoyl, iso-C15)  (cytosol)
   Genes: U17_RS10030

85. isopentadecanoyl-phosphatidate cytidylyltransferase, EC 2.7.7.41
   CTP + H+ + 1,2-diisopentadecanoyl-sn-glycerol 3-phosphate (13-methyl-tetradecanoyl, iso-C15) -> CDP-1,2-diisopentadecanoylglycerol (13-methyl-tetradecanoyl, iso-C15) + Diphosphate  (cytosol)
   Genes: U17_RS07300

86. isopentadecanoyl-CDPdiacylglycerolsn-glycerol-3-phosphate 3-phosphatidyltransferase, EC 2.7.8.5
   CDP-1,2-diisopentadecanoylglycerol (13-methyl-tetradecanoyl, iso-C15) + Glycerol 3-phosphate -> CMP + H+ + Phosphatidylglycerophosphate (13-methyltetradecanoyl, iso-C15)  (cytosol)
   Genes: U17_RS07410

87. isohexadecanoyl-glycerol-3-phosphate O-acyltransferase, EC 2.3.1.15
   Glycerol 3-phosphate + H+ + fa6coa,Iso-C16:0 CoA Isohexadecanoyl-CoA -> 1-isohexadecanoyl-sn-glycerol 3-phosphate (14-methyl-pentadecanoyl, iso-C16) + CoA  (cytosol)
   Genes: U17_RS07110 and U17_RS07795

88. isohexadecanoyl-1-acylglycerol-3-phosphate O-acyltransferase, EC 2.3.1.51
   1-isohexadecanoyl-sn-glycerol 3-phosphate (14-methyl-pentadecanoyl, iso-C16) + fa6coa,Iso-C16:0 CoA Isohexadecanoyl-CoA -> CoA + H+ + 1,2-diisohexadecanoyl-sn-glycerol 3-phosphate (14-methyl-pentadecanoyl, iso-C16)  (cytosol)
   Genes: U17_RS10030

89. isohexadecanoyl-phosphatidate cytidylyltransferase, EC 2.7.7.41
   CTP + H+ + 1,2-diisohexadecanoyl-sn-glycerol 3-phosphate (14-methyl-pentadecanoyl, iso-C16) -> CDP-1,2-diisohexadecanoylglycerol (14-methyl-pentadecanoyl, iso-C16) + Diphosphate  (cytosol)
   Genes: U17_RS07300

90. isohexadecanoyl-CDPdiacylglycerolsn-glycerol-3-phosphate 3-phosphatidyltransferase, EC 2.7.8.5
   CDP-1,2-diisohexadecanoylglycerol (14-methyl-pentadecanoyl, iso-C16) + Glycerol 3-phosphate -> CMP + H+ + Phosphatidylglycerophosphate (14-methylpentadecanoyl, iso-C16)  (cytosol)
   Genes: U17_RS07410

91. isoheptadecanoyl-glycerol-3-phosphate O-acyltransferase, EC 2.3.1.15
   Glycerol 3-phosphate + fa11coa, Iso-C17:0 CoA Isoheptadecanoyl-CoA -> 1-isoheptadecanoyl-sn-glycerol 3-phosphate (15-methyl-hexadecanoyl, iso-C17) + CoA  (cytosol)
   Genes: U17_RS07110 and U17_RS07795

92. isoheptadecanoyl-1-acylglycerol-3-phosphate O-acyltransferase, EC 2.3.1.51
   1-isoheptadecanoyl-sn-glycerol 3-phosphate (15-methyl-hexadecanoyl, iso-C17) + fa11coa, Iso-C17:0 CoA Isoheptadecanoyl-CoA -> CoA + 1,2-diisoheptadecanoyl-sn-glycerol 3-phosphate (15-methyl-hexadecanoyl, iso-C17)  (cytosol)
   Genes: U17_RS10030

93. isoheptadecanoyl-phosphatidate cytidylyltransferase, EC 2.7.7.41
   CTP + H+ + 1,2-diisoheptadecanoyl-sn-glycerol 3-phosphate (15-methyl-hexadecanoyl, iso-C17) -> CDP-1,2-diisoheptadecanoylglycerol (15-methyl-hexadecanoyl, iso-C17) + Diphosphate  (cytosol)
   Genes: U17_RS07300

94. isoheptadecanoyl-CDPdiacylglycerolsn-glycerol-3-phosphate 3-phosphatidyltransferase, EC 2.7.8.5
   CDP-1,2-diisoheptadecanoylglycerol (15-methyl-hexadecanoyl, iso-C17) + Glycerol 3-phosphate -> CMP + H+ + Phosphatidylglycerophosphate (15-methyl-hexadecanoyl, iso-C17)  (cytosol)
   Genes: U17_RS07410

95. isoheptadecanoyl-Phosphatidylglycerophosphate phosphohydrolase, EC 3.1.3.27
   H2O + Phosphatidylglycerophosphate (15-methyl-hexadecanoyl, iso-C17) -> Phosphatidylglycerol (15-methyl-hexadecanoyl, iso-C17) + phosphate  (cytosol)

96. isoheptadecanoyl-CDPdiacylglycerol-serine O-phosphatidyltransferase, EC 2.7.8.8
   CDP-1,2-diisoheptadecanoylglycerol (15-methyl-hexadecanoyl, iso-C17) + L-serine -> CMP + H+ + Phosphatidylserine (15-methyl-hexadecanoyl, iso-C17)  (cytosol)

97. isoheptadecanoyl-phosphatidylserine decarboxylase, EC 4.1.1.65
   H+ + Phosphatidylserine (15-methyl-hexadecanoyl, iso-C17) -> CO2 + Phosphatidylethanolamine (15-methyl-hexadecanoyl, iso-C17)  (cytosol)

98. isoheptadecanoyl-phosphatidic acid phosphatase, EC 3.1.3.4
   H2O + 1,2-diisoheptadecanoyl-sn-glycerol 3-phosphate (15-methyl-hexadecanoyl, iso-C17) -> 1,2-Diisoheptadecanoyl-sn-glycerol + phosphate  (cytosol)

99. isoheptadecanoyl-Diacylglycerol kinase, EC 2.7.1.107
   1,2-Diisoheptadecanoyl-sn-glycerol + ATP -> ADP + H+ + 1,2-diisoheptadecanoyl-sn-glycerol 3-phosphate (15-methyl-hexadecanoyl, iso-C17)  (cytosol)
   Genes: U17_RS09235

100. glycerol-3-phosphate cytidylyltransferase, EC 2.7.7.39
   CTP + Glycerol 3-phosphate + H+ -> CDPglycerol + Diphosphate  (cytosol)
   Genes: U17_RS04065

101. Glycerol-3-Phosphate Dehydrogenase (NAD), EC 1.1.1.94
   Glycerol 3-phosphate + NAD+ <-> Dihydroxyacetone phosphate + H+ + NADH  (cytosol)
   Genes: U17_RS08445

102. Alkaline Phosphatase, EC 3.1.3.1
   Dihydroxyacetone phosphate + H2O -> glycerone + phosphate  (cytosol)
   Genes: U17_RS15155

103. glycerol-3-phosphate dehydrogenase (NADP), EC 1.1.1.94
   Glycerol 3-phosphate + NADP+ -> Dihydroxyacetone phosphate + H+ + NADPH  (cytosol)
   Genes: U17_RS08445

104. glycerol-3-phosphate dehydrogenase (ubiquinone-8), EC 1.1.99.5
   Glycerol 3-phosphate + Ubiquinone-8 -> Dihydroxyacetone phosphate + Ubiquinol-8  (cytosol)
   Genes: U17_RS07495

105. glycerol-3-phosphate dehydrogenase (menaquinone-8), EC 1.1.99.5
   Glycerol 3-phosphate + Menaquinone 8 -> Dihydroxyacetone phosphate + Menaquinol 8  (cytosol)
   Genes: U17_RS07495

106. glycerol-3-phosphate dehydrogenase (demethylmenaquinone-8), EC 1.1.99.5
   2-Demethylmenaquinone 8 + Glycerol 3-phosphate -> 2-Demethylmenaquinol 8 + Dihydroxyacetone phosphate  (cytosol)
   Genes: U17_RS07495

107. glycerol 3 phosphate dehydrogenase FAD irreversible
   FAD + Glycerol 3-phosphate -> Dihydroxyacetone phosphate + FADH2  (cytosol)
   Genes: U17_RS07495

108. Phosphatidylserine syntase (n-C18:0), EC 2.7.8.8
   CDP-1,2-dioctadecanoylglycerol + L-serine -> CMP + H+ + phosphatidylserine (dioctadecanoyl, n-C18:0)  (cytosol)

109. Phosphatidylserine decarboxylase (n-C18:0), EC 4.1.1.65
   H+ + phosphatidylserine (dioctadecanoyl, n-C18:0) -> CO2 + phosphatidylethanolamine (dioctadecanoyl, n-C18:0)  (cytosol)

110. anteisopentadecanoyl-UDP-glucosyltransferase (monoglucosyl)
   1,2-Dianteisopentadecanoyl-sn-glycerol + UDPglucose <-> H+ + Monoglucosyl-1,2 dianteisopentadecanoylglycerol + UDP  (cytosol)
   Genes: U17_RS05660

111. anteisopentadecanoyl-UDP-glucosyltransferase (diglucosyl)
   Monoglucosyl-1,2 dianteisopentadecanoylglycerol + UDPglucose <-> Diglucosyl-1,2 dianteisopentadecanoylglycerol + H+ + UDP  (cytosol)
   Genes: U17_RS05660

112. apolipoprotein N acyl transferase, EC 2.3.1.-
   Acetyl-CoA + H2O + 2,3,4,5-Tetrahydrodipicolinate <-> N Acetyl L 2 amino 6 oxopimelate + CoA  (cytosol)
   Genes: 1157032.3.489.peg

113. 6-carboxyhexanoate-CoA ligase, EC 6.2.1.14
   ATP + CoA + Pimelate -> AMP + Pimeloyl-CoA + Diphosphate  (cytosol)

114. diacylglycerol kinase (n-C12:0), EC 2.7.1.107
   1,2-Diacyl-sn-glycerol (didodecanoyl, n-C12:0) + ATP -> ADP + H+ + 1,2-didodecanoyl-sn-glycerol 3-phosphate  (cytosol)
   Genes: U17_RS09235

115. diacylglycerol kinase (n-C14:0), EC 2.7.1.107
   1,2-Diacyl-sn-glycerol (ditetradecanoyl, n-C14:0) + ATP -> ADP + H+ + 1,2-ditetradecanoyl-sn-glycerol 3-phosphate  (cytosol)
   Genes: U17_RS09235

116. diacylglycerol kinase (n-C14:1), EC 2.7.1.107
   1,2-Diacyl-sn-glycerol (ditetradec-7-enoyl, n-C14:1) + ATP -> ADP + H+ + 1,2-ditetradec-7-enoyl-sn-glycerol 3-phosphate  (cytosol)
   Genes: U17_RS09235

117. diacylglycerol kinase (n-C16:0), EC 2.7.1.107
   1,2-Diacyl-sn-glycerol (dihexadecanoyl, n-C16:0) + ATP -> ADP + H+ + 1,2-dihexadecanoyl-sn-glycerol 3-phosphate  (cytosol)
   Genes: U17_RS09235

118. diacylglycerol kinase (n-C16:1), EC 2.7.1.107
   1,2-Diacyl-sn-glycerol (dihexadec-9-enoyl, n-C16:1) + ATP -> ADP + H+ + 1,2-dihexadec-9-enoyl-sn-glycerol 3-phosphate  (cytosol)
   Genes: U17_RS09235

119. diacylglycerol kinase (n-C18:1), EC 2.7.1.107
   1,2-Diacyl-sn-glycerol (dioctadec-11-enoyl, n-C18:1) + ATP -> ADP + H+ + 1,2-dioctadec-11-enoyl-sn-glycerol 3-phosphate  (cytosol)
   Genes: U17_RS09235

120. Glycerophosphodiester Phosphodiesterase (Glycerophosphocholine), EC 3.1.4.2, 3.1.4.46
   sn-Glycero-3-phosphocholine + H2O -> Choline + Glycerol 3-phosphate + H+  (cytosol)
   Genes: (U17_RS06230 or U17_RS15780) or (U17_RS16645 or U17_RS05380 or U17_RS09995)

121. anteisopentadecanoyl-Diacylglycerol kinase, EC 2.7.1.107
   1,2-Dianteisopentadecanoyl-sn-glycerol + ATP -> ADP + H+ + 1,2-dianteisopentadecanoyl-sn-glycerol 3-phosphate (12-methyl-tetradecanoyl, anteiso-C15)  (cytosol)
   Genes: U17_RS09235

122. isohexadecanoyl-Diacylglycerol kinase, EC 2.7.1.107
   1,2-Diisohexadecanoyl-sn-glycerol + ATP -> ADP + H+ + 1,2-diisohexadecanoyl-sn-glycerol 3-phosphate (14-methyl-pentadecanoyl, iso-C16)  (cytosol)
   Genes: U17_RS09235

123. isopentadecanoyl-Diacylglycerol kinase, EC 2.7.1.107
   1,2-Diisopentadecanoyl-sn-glycerol + ATP -> ADP + H+ + 1,2-diisopentadecanoyl-sn-glycerol 3-phosphate (13-methyl-tetradecanoyl, iso-C15)  (cytosol)
   Genes: U17_RS09235

124. isotetradecanoyl-Diacylglycerol kinase, EC 2.7.1.107
   1,2-Diisotetradecanoyl-sn-glycerol + ATP -> ADP + H+ + 1,2-diisotetradecanoyl-sn-glycerol 3-phosphate (12-methyl-tridecanoyl, iso-C14)  (cytosol)
   Genes: U17_RS09235

125. Lysophospholipase L1 (2-acylglycerophosphoethanolamine, n-C12:0), EC 3.1.1.5
   1-Acyl-sn-glycero-3-phosphoethanolamine (n-C12:0) + H2O -> laurate + sn-Glycero-3-phosphoethanolamine + H+  (cytosol)
   Genes: U17_RS10245 or U17_RS07500

126. Glycerophosphodiester phosphodiesterase (Glycerophosphoethanolamine), EC 3.1.4.46
   sn-Glycero-3-phosphoethanolamine + H2O -> Ethanolamine + Glycerol 3-phosphate + H+  (cytosol)
   Genes: (U17_RS06230 or U17_RS15780) or (U17_RS09995 or U17_RS05380 or U17_RS16645)

127. Lysophospholipase L1 (2-acylglycerophosphoethanolamine, n-C14:0), EC 3.1.1.5
   1-Acyl-sn-glycero-3-phosphoethanolamine (n-C14:0) + H2O -> sn-Glycero-3-phosphoethanolamine + H+ + tetradecanoate (n-C14:0)  (cytosol)
   Genes: U17_RS10245 or U17_RS07500

128. Lysophospholipase L1 (2-acylglycerophosphoethanolamine, n-C14:1), EC 3.1.1.5
   1-Acyl-sn-glycero-3-phosphoethanolamine (n-C14:1) + H2O -> sn-Glycero-3-phosphoethanolamine + H+ + tetradecenoate (n-C14:1)  (cytosol)
   Genes: U17_RS07500 or U17_RS10245

129. Lysophospholipase L1 (2-acylglycerophosphoethanolamine, n-C16:0), EC 3.1.1.5
   1-Acyl-sn-glycero-3-phosphoethanolamine (n-C16:0) + H2O -> sn-Glycero-3-phosphoethanolamine + H+ + Hexadecanoate (n-C16:0)  (cytosol)
   Genes: U17_RS10245 or U17_RS07500

130. Lysophospholipase L1 (2-acylglycerophosphoethanolamine, n-C16:1), EC 3.1.1.5
   1-Acyl-sn-glycero-3-phosphoethanolamine (n-C16:1) + H2O -> sn-Glycero-3-phosphoethanolamine + H+ + Hexadecenoate (n-C16:1)  (cytosol)
   Genes: U17_RS10245 or U17_RS07500

131. Lysophospholipase L1 (2-acylglycerophosphoethanolamine, n-C18:0), EC 3.1.1.5
   1-Acyl-sn-glycero-3-phosphoethanolamine (n-C18:0) + H2O -> sn-Glycero-3-phosphoethanolamine + H+ + octadecanoate (n-C18:0)  (cytosol)
   Genes: U17_RS07500 or U17_RS10245

132. Lysophospholipase L1 (2-acylglycerophosphoethanolamine, n-C18:1), EC 3.1.1.5
   1-Acyl-sn-glycero-3-phosphoethanolamine (n-C18:1) + H2O -> sn-Glycero-3-phosphoethanolamine + H+ + octadecenoate (n-C18:1)  (cytosol)
   Genes: U17_RS10245 or U17_RS07500

133. Lysophospholipase L1 (2-acylglycerophosphoglycerol, n-C12:0), EC 3.1.1.5
   1-Acyl-sn-glycero-3-phosphoglycerol (n-C12:0) + H2O -> laurate + Glycerophosphoglycerol + H+  (cytosol)
   Genes: U17_RS10245 or U17_RS07500

134. Glycerophosphodiester phosphodiesterase (Glycerophosphoglycerol), EC 3.1.4.46
   Glycerophosphoglycerol + H2O -> Glycerol 3-phosphate + Glycerol + H+  (cytosol)
   Genes: (U17_RS06230 or U17_RS15780) or (U17_RS09995 or U17_RS05380 or U17_RS16645)

135. Lysophospholipase L1 (2-acylglycerophosphoglycerol, n-C14:0), EC 3.1.1.5
   1-Acyl-sn-glycero-3-phosphoglycerol (n-C14:0) + H2O -> Glycerophosphoglycerol + H+ + tetradecanoate (n-C14:0)  (cytosol)
   Genes: U17_RS07500 or U17_RS10245

136. Lysophospholipase L1 (2-acylglycerophosphoglycerol, n-C14:1), EC 3.1.1.5
   1-Acyl-sn-glycero-3-phosphoglycerol (n-C14:1) + H2O -> Glycerophosphoglycerol + H+ + tetradecenoate (n-C14:1)  (cytosol)
   Genes: U17_RS10245 or U17_RS07500

137. Lysophospholipase L1 (2-acylglycerophosphoglycerol, n-C16:0), EC 3.1.1.5
   1-Acyl-sn-glycero-3-phosphoglycerol (n-C16:0) + H2O -> Glycerophosphoglycerol + H+ + Hexadecanoate (n-C16:0)  (cytosol)
   Genes: U17_RS07500 or U17_RS10245

138. Lysophospholipase L1 (2-acylglycerophosphoglycerol, n-C16:1), EC 3.1.1.5
   1-Acyl-sn-glycero-3-phosphoglycerol (n-C16:1) + H2O -> Glycerophosphoglycerol + H+ + Hexadecenoate (n-C16:1)  (cytosol)
   Genes: U17_RS10245 or U17_RS07500

139. Lysophospholipase L1 (2-acylglycerophosphoglycerol, n-C18:0), EC 3.1.1.5
   1-Acyl-sn-glycero-3-phosphoglycerol (n-C18:0) + H2O -> Glycerophosphoglycerol + H+ + octadecanoate (n-C18:0)  (cytosol)
   Genes: U17_RS07500 or U17_RS10245

140. Lysophospholipase L1 (2-acylglycerophosphoglycerol, n-C18:1), EC 3.1.1.5
   1-Acyl-sn-glycero-3-phosphoglycerol (n-C18:1) + H2O -> Glycerophosphoglycerol + H+ + octadecenoate (n-C18:1)  (cytosol)
   Genes: U17_RS10245 or U17_RS07500

141. Lysophospholipase L2 (2-acylglycerophosphotidate, n-C12:0), EC 3.1.1.5
   2-dodecanoyl-sn-glycerol 3-phosphate + H2O -> laurate + Glycerol 3-phosphate + 2 H+  (cytosol)
   Genes: U17_RS07500 or U17_RS10245

142. Lysophospholipase L2 (2-acylglycerophosphotidate, n-C14:0), EC 3.1.1.5
   2-tetradecanoyl-sn-glycerol 3-phosphate + H2O -> Glycerol 3-phosphate + 2 H+ + tetradecanoate (n-C14:0)  (cytosol)
   Genes: U17_RS07500 or U17_RS10245

143. Lysophospholipase L2 (2-acylglycerophosphotidate, n-C14:1), EC 3.1.1.5
   2-tetradec-7-enoyl-sn-glycerol 3-phosphate + H2O -> Glycerol 3-phosphate + 2 H+ + tetradecenoate (n-C14:1)  (cytosol)
   Genes: U17_RS10245 or U17_RS07500

144. Lysophospholipase L2 (2-acylglycerophosphotidate, n-C16:0), EC 3.1.1.5
   2-hexadecanoyl-sn-glycerol 3-phosphate + H2O -> Glycerol 3-phosphate + 2 H+ + Hexadecanoate (n-C16:0)  (cytosol)
   Genes: U17_RS07500 or U17_RS10245

145. Lysophospholipase L2 (2-acylglycerophosphotidate, n-C16:1), EC 3.1.1.5
   2-hexadec-9-enoyl-sn-glycerol 3-phosphate + H2O -> Glycerol 3-phosphate + 2 H+ + Hexadecenoate (n-C16:1)  (cytosol)
   Genes: U17_RS07500 or U17_RS10245

146. Lysophospholipase L2 (2-acylglycerophosphotidate, n-C18:0), EC 3.1.1.5
   2-octadecanoyl-sn-glycerol 3-phosphate + H2O -> Glycerol 3-phosphate + 2 H+ + octadecanoate (n-C18:0)  (cytosol)
   Genes: U17_RS10245 or U17_RS07500

147. Lysophospholipase L2 (2-acylglycerophosphotidate, n-C18:1), EC 3.1.1.5
   2-octadec-11-enoyl-sn-glycerol 3-phosphate + H2O -> Glycerol 3-phosphate + 2 H+ + octadecenoate (n-C18:1)  (cytosol)
   Genes: U17_RS07500 or U17_RS10245

148. Lysophospholipase L2 (2-acylglycerophosphoethanolamine, n-C12:0), EC 3.1.1.5
   2-Acyl-sn-glycero-3-phosphoethanolamine (n-C12:0) + H2O -> laurate + sn-Glycero-3-phosphoethanolamine + H+  (cytosol)
   Genes: U17_RS10245 or U17_RS07500

149. Lysophospholipase L2 (2-acylglycerophosphoethanolamine, n-C14:0), EC 3.1.1.5
   2-Acyl-sn-glycero-3-phosphoethanolamine (n-C14:0) + H2O -> sn-Glycero-3-phosphoethanolamine + H+ + tetradecanoate (n-C14:0)  (cytosol)
   Genes: U17_RS07500 or U17_RS10245

150. Lysophospholipase L2 (2-acylglycerophosphoethanolamine, n-C14:1), EC 3.1.1.5
   2-Acyl-sn-glycero-3-phosphoethanolamine (n-C14:1) + H2O -> sn-Glycero-3-phosphoethanolamine + H+ + tetradecenoate (n-C14:1)  (cytosol)
   Genes: U17_RS10245 or U17_RS07500

151. Lysophospholipase L2 (2-acylglycerophosphoethanolamine, n-C16:0), EC 3.1.1.5
   2-Acyl-sn-glycero-3-phosphoethanolamine (n-C16:0) + H2O -> sn-Glycero-3-phosphoethanolamine + H+ + Hexadecanoate (n-C16:0)  (cytosol)
   Genes: U17_RS07500 or U17_RS10245

152. Lysophospholipase L2 (2-acylglycerophosphoethanolamine, n-C16:1), EC 3.1.1.5
   2-Acyl-sn-glycero-3-phosphoethanolamine (n-C16:1) + H2O -> sn-Glycero-3-phosphoethanolamine + H+ + Hexadecenoate (n-C16:1)  (cytosol)
   Genes: U17_RS07500 or U17_RS10245

153. Lysophospholipase L2 (2-acylglycerophosphoethanolamine, n-C18:0), EC 3.1.1.5
   2-Acyl-sn-glycero-3-phosphoethanolamine (n-C18:0) + H2O -> sn-Glycero-3-phosphoethanolamine + H+ + octadecanoate (n-C18:0)  (cytosol)
   Genes: U17_RS10245 or U17_RS07500

154. Lysophospholipase L2 (2-acylglycerophosphoethanolamine, n-C18:1), EC 3.1.1.5
   2-Acyl-sn-glycero-3-phosphoethanolamine (n-C18:1) + H2O -> sn-Glycero-3-phosphoethanolamine + H+ + octadecenoate (n-C18:1)  (cytosol)
   Genes: U17_RS10245 or U17_RS07500

155. Lysophospholipase L2 (2-acylglycerophosphoglycerol, n-C12:0), EC 3.1.1.5
   2-Acyl-sn-glycero-3-phosphoglycerol (n-C12:0) + H2O -> laurate + Glycerophosphoglycerol + H+  (cytosol)
   Genes: U17_RS07500 or U17_RS10245

156. Lysophospholipase L2 (2-acylglycerophosphoglycerol, n-C14:0), EC 3.1.1.5
   2-Acyl-sn-glycero-3-phosphoglycerol (n-C14:0) + H2O -> Glycerophosphoglycerol + H+ + tetradecanoate (n-C14:0)  (cytosol)
   Genes: U17_RS10245 or U17_RS07500

157. Lysophospholipase L2 (2-acylglycerophosphoglycerol, n-C14:1), EC 3.1.1.5
   2-Acyl-sn-glycero-3-phosphoglycerol (n-C14:1) + H2O -> Glycerophosphoglycerol + H+ + tetradecenoate (n-C14:1)  (cytosol)
   Genes: U17_RS10245 or U17_RS07500

158. Lysophospholipase L2 (2-acylglycerophosphoglycerol, n-C16:0), EC 3.1.1.5
   2-Acyl-sn-glycero-3-phosphoglycerol (n-C16:0) + H2O -> Glycerophosphoglycerol + H+ + Hexadecanoate (n-C16:0)  (cytosol)
   Genes: U17_RS07500 or U17_RS10245

159. Lysophospholipase L2 (2-acylglycerophosphoglycerol, n-C16:1), EC 3.1.1.5
   2-Acyl-sn-glycero-3-phosphoglycerol (n-C16:1) + H2O -> Glycerophosphoglycerol + H+ + Hexadecenoate (n-C16:1)  (cytosol)
   Genes: U17_RS07500 or U17_RS10245

160. Lysophospholipase L2 (2-acylglycerophosphoglycerol, n-C18:0), EC 3.1.1.5
   2-Acyl-sn-glycero-3-phosphoglycerol (n-C18:0) + H2O -> Glycerophosphoglycerol + H+ + octadecanoate (n-C18:0)  (cytosol)
   Genes: U17_RS10245 or U17_RS07500

161. Lysophospholipase L2 (2-acylglycerophosphoglycerol, n-C18:1), EC 3.1.1.5
   2-Acyl-sn-glycero-3-phosphoglycerol (n-C18:1) + H2O -> Glycerophosphoglycerol + H+ + octadecenoate (n-C18:1)  (cytosol)
   Genes: U17_RS07500 or U17_RS10245

Genes: U17_RS07115, U17_RS10030, U17_RS05660, U17_RS15155, 1157032.3.489.peg, U17_RS07610, U17_RS12140, U17_RS09235, U17_RS07300, U17_RS07110, U17_RS07795, U17_RS04065, U17_RS08445, U17_RS07495, U17_RS07490, U17_RS06230, U17_RS15780, U17_RS16645, U17_RS05380, U17_RS09995, U17_RS10245, U17_RS07500, U17_RS07410

Subsystem: Glycerophospholipid metabolism